One subsystem of curated_model_2017_09_19_11:19:20 (gulermalaria/iPfal17_curation), a genome-scale metabolic model of an organism or community that the file does not name: 3 reactions.
The model file names no subsystems; reactions are grouped by the subsystem or pathway that their identifiers have in BiGG, VMH, KEGG or MetaCyc, so a group may be only a fragment of its pathway.

1. Isoleucine transaminase, EC 2.6.1.42
   2_Oxoglutarate + L_Isoleucine => S 3 Methyl 2 oxopentanoate + L_Glutamate  (cytoplasm)

2. Leucine transaminase, EC 2.6.1.42, 2.6.1.6, 2.6.1.67
   2_Oxoglutarate + L_Leucine <=> 4 Methyl 2 oxopentanoate + L_Glutamate  (cytoplasm)

3. Valine transaminase, EC 2.6.1.42, 2.6.1.6
   2_Oxoglutarate + L_Valine <=> 3 Methyl 2 oxobutanoate + L_Glutamate  (cytoplasm)

Subsystem: Valine, leucine, and isoleucine metabolism